Sulfur relay system - Paraburkholderia sp. 22B1P
KEGG pathway pazz04122
Organism: Paraburkholderia sp. 22B1P (Prokaryotes > Bacteria > Betaproteobacteria > Paraburkholderia)
Derived from the reference map by orthology, which does not show that the pathway is active here.
Only part of this genome's gene assignments is listed here.
Class: Genetic Information Processing > Folding, sorting and degradation

Ubiquitin and ubiquitin-like proteins (Ubls) are signalling messengers that control many cellular functions, such as cell proliferation, apoptosis, and DNA repair. It is suggested that Ub-protein modification evolved from prokaryotic sulfurtransfer systems. Molybdenum cofactor (Moco) and thiamin are sulfur-containing cofactors whose biosynthesis includes a key sulfur transfer step that uses unique sulfur carrier proteins, MoaD and ThiS. Ubiquitin, MoaD, and ThiS are all structurally related proteins whose C-termini are activated through adenylation by homologous E1-like enzymes. s2T biosynthesis may share similar chemistry with Moco and thiamin synthesis. In Saccharomyces cerevisiae, Urm1 and Uba4 function as part of a ubl protein conjugation system, though they have sequence homology to bacterial sulfur-transfer enzymes and the ability to function in sulfur transfer.

## Interactions and regulation (reference wiring, genes placed by orthology)
- PBP221_11440 [iscS] activates PBP221_36440 [TST].
- PBP221_11440 [iscS] activates PBP221_10030 [tusA].
- moaD binds moeB.
- moaD activates moaE.
- PBP221_11440 [iscS] activates moeB.

## Genes
- mnmA (PBP221_27280): (GenBank) tRNA 2-thiouridine(34) synthase MnmA [K00566; EC 2.8.1.13]
- PBP221_36440: sulfurtransferase [K01011; EC 2.8.1.1, 2.8.1.2]
- thiS (PBP221_29600): sulfur carrier protein [K03154]
- moaE (PBP221_18290): (GenBank) molybdopterin synthase catalytic subunit MoaE [K03635; EC 2.8.1.12]
- moaD (PBP221_18300): sulfur-carrier protein [K03636]
- moaC (PBP221_04660): (GenBank) cyclic pyranopterin monophosphate synthase MoaC [K03637; EC 4.6.1.17]
- moaA (PBP221_08830): (GenBank) GTP 3',8-cyclase MoaA [K03639; EC 4.1.99.22]
- mog (PBP221_08390): (GenBank) molybdopterin adenylyltransferase [K03831; EC 2.7.7.75]
- PBP221_10030: sulfurtransferase TusA family protein [K04085; EC 2.8.1.-]
- PBP221_11440: IscS subfamily cysteine desulfurase [K04487; EC 2.8.1.7]
- moeB (PBP221_02770): (GenBank) molybdopterin-synthase adenylyltransferase MoeB [K21029; EC 2.7.7.80]
